v1 (niazchebuet/mazie_CH): Ethylbenzene degradation
Organism: Zea mays
3 reactions and 4 genes.
The model file names no subsystems; reactions are grouped by the subsystem or pathway that their identifiers have in BiGG, VMH, KEGG or MetaCyc, so a group may be only a fragment of its pathway.

1. (S)-1-phenylethanol NAD+ oxidoreductase
   NAD + (S)-1-Phenylethanol -> H+ + NADH + Acetophenone  ( Bundle Sheath Peroxisome)
   Genes: LOC100280420 or LOC100273876

2. benzoyl acetate  CoA ligase
   ATP + CoA + 3-Oxo-3-Phenylpropanoate <-> AMP + Diphosphate + Benzoyl Acetyl-CoA  ( Bundle Sheath Peroxisome)
   Genes: LOC100274307

3. rxn03796
   CoA + Benzoyl Acetyl-CoA <-> Acetyl-CoA + Benzoylcoa  ( Bundle Sheath Peroxisome)
   Genes: GRMZM2G062029

Genes: LOC100280420, LOC100273876, LOC100274307, GRMZM2G062029